NAD de novo biosynthesis I (from aspartate) in an organism or community that the file does not name
Subsystem of L_lactis_3A (DriesClose/Validation-PaRMMoSaHN), a genome-scale metabolic model of an organism or community that the file does not name. It holds 3 reactions and 2 genes.

1. ATP:nicotinamide-nucleotide adenylyltransferase (rxn00105_c0), EC 2.7.7.18
   ATP + Nicotinamide ribonucleotide ⇌ PPi + NAD  (cytosol)
   Genes: EABAIN_05880

2. ATP:nicotinamide-nucleotide adenylyltransferase (rxn02155_c0), EC 2.7.7.18
   ATP + Nicotinate ribonucleotide ⇌ PPi + Deamido-NAD  (cytosol)
   Genes: EABAIN_05880

3. deamido-NAD+:ammonia ligase (AMP-forming) (rxn00138_c0), EC 6.3.1.5
   ATP + NH3 + Deamido-NAD → PPi + 2 H+ + NAD + AMP  (cytosol)
   Genes: EABAIN_05900